AGORA2 Escherichia coli KTE205: Pyrimidine synthesis
Organism: Escherichia coli KTE205
23 reactions and 22 genes.

reaction | equation | compartment | EC | gene rule | PMID
CBPS: Carbamoyl-Phosphate Synthase (Glutamine-Hydrolysing) | 2 ATP + L-glutamine + H2O + Bicarbonate => 2 ADP + Carbamoyl phosphate + L-glutamate + 2 H+ + phosphate | cytosol | 6.3.5.5 | 1181751.3.5092_4.peg or 1181751.3.5093_1.peg | -
ASPCT: aspartate carbamoyltransferase | L-aspartate + Carbamoyl phosphate => N-Carbamoyl-L-aspartate + H+ + phosphate | cytosol | 2.1.3.2 | 1181751.3.4865_5.peg | -
DHORTS: Dihydroorotase | (S)-dihydroorotate + H2O <=> N-Carbamoyl-L-aspartate + H+ | cytosol | 3.5.2.3 | 1181751.3.987_6.peg | -
CTPS2: CTP Synthase (Glutamine) | ATP + L-glutamine + H2O + UTP => ADP + CTP + L-glutamate + 2 H+ + phosphate | cytosol | 6.3.4.2 | 1181751.3.2963_19.peg | -
DHORD2: dihydoorotic acid dehydrogenase (quinone8) | (S)-dihydroorotate + Ubiquinone-8 => Orotate + Ubiquinol-8 | cytosol | 1.3.5.2 | 1181751.3.875_7.peg | -
OROTPT: Orotidine-5-phosphate pyrophosphate phosphoribosyltransferase | Orotate + 5-Phospho-alpha-D-ribose 1-diphosphate => Orotidine 5-phosphate + Diphosphate | cytosol | 2.4.2.10 | 1181751.3.4070_13.peg | -
OMPDC: Orotidine-5-Phosphate Decarboxylase | H+ + Orotidine 5-phosphate => CO2 + UMP | cytosol | 4.1.1.23 | 1181751.3.1348_14.peg | -
DHORD5: dihydroorotic acid (menaquinone-8) | (S)-dihydroorotate + Menaquinone 8 => Menaquinol 8 + Orotate | cytosol | 1.3.5.2 | 1181751.3.875_7.peg | -
URIK1: Uridine Kinase (ATP:Uridine) | ATP + Uridine => ADP + H+ + UMP | cytosol | 2.7.1.213, 2.7.1.48 | A15K_RS14585 or WP_001538935.1 or (WP_000808354.1 or A15K_RS10680) | -
URIK10: cytidine kinase (dCTP:Cytidine) | Cytidine + dCTP => CMP + dCDP + H+ | cytosol | 2.7.1.48 | A15K_RS14585 or (A15K_RS10680 or WP_000808354.1) | -
URIK11: cytidine kinase (dUTP:Cytidine) | Cytidine + dUTP => CMP + dUDP + H+ | cytosol | 2.7.1.48 | A15K_RS14585 or (A15K_RS10680 or WP_000808354.1) | -
URIK12: cytidine kinase (dATP:Cytidine) | Cytidine + dATP => CMP + dADP + H+ | cytosol | 2.7.1.48 | A15K_RS14585 or (WP_000808354.1 or A15K_RS10680) | -
URIK13: cytidine kinase (dGTP:Cytidine) | Cytidine + dGTP => CMP + dGDP + H+ | cytosol | 2.7.1.48 | A15K_RS14585 or (WP_000808354.1 or A15K_RS10680) | -
URIK14: cytidine kinase (dTTP:Cytidine) | Cytidine + dTTP => CMP + dTDP + H+ | cytosol | 2.7.1.48 | A15K_RS14585 or (A15K_RS10680 or WP_000808354.1) | -
URIK2: uridine kinase (GTP:Uridine) | GTP + Uridine => GDP + H+ + UMP | cytosol | 2.7.1.48 | A15K_RS14585 or WP_001538935.1 or (A15K_RS10680 or WP_000808354.1) | -
URIK3: uridine kinase (ITP:Uridine) | ITP(3-) + Uridine => H+ + IDP(3-) + UMP | cytosol | 2.7.1.48 | A15K_RS14585 or WP_001538935.1 or (A15K_RS10680 or WP_000808354.1) | -
URIK4: uridine kinase (UTP:Uridine) | Uridine + UTP => H+ + UDP + UMP | cytosol | 2.7.1.48 | A15K_RS14585 or (WP_000808354.1 or A15K_RS10680) | -
URIK5: uridine kinase (dCTP:Uridine) | dCTP + Uridine => dCDP + H+ + UMP | cytosol | 2.7.1.48 | A15K_RS14585 or (WP_000808354.1 or A15K_RS10680) | -
URIK6: uridine kinase (dUTP:Uridine) | dUTP + Uridine => dUDP + H+ + UMP | cytosol | 2.7.1.48 | A15K_RS14585 or (WP_000808354.1 or A15K_RS10680) | -
URIK7: uridine kinase (dATP:Uridine) | dATP + Uridine => dADP + H+ + UMP | cytosol | 2.7.1.48 | A15K_RS14585 or (A15K_RS10680 or WP_000808354.1) | -
URIK8: uridine kinase (dGTP:Uridine) | dGTP + Uridine => dGDP + H+ + UMP | cytosol | 2.7.1.48 | A15K_RS14585 or (A15K_RS10680 or WP_000808354.1) | -
URIK9: uridine kinase (dTTP:Uridine) | dTTP + Uridine => dTDP + H+ + UMP | cytosol | 2.7.1.48 | A15K_RS14585 or (A15K_RS10680 or WP_000808354.1) | -
YUMPS: yUMP synthetase | alpha-D-Ribose 5-phosphate + uracil <=> H2O + Pseudouridine 5-phosphate | cytosol | 4.2.1.70 | (A15K_RS13065 and A15K_RS08130) or (A15K_RS19525 and (WP_000079112.1 or A15K_RS11550) and A15K_RS18545 and A15K_RS14035 and A15K_RS00755 and (WP_000846326.1 or A15K_RS20045)) | -

Genes: 1181751.3.4865_5.peg, 1181751.3.5092_4.peg, 1181751.3.5093_1.peg, 1181751.3.2963_19.peg, 1181751.3.875_7.peg, 1181751.3.987_6.peg, 1181751.3.1348_14.peg, 1181751.3.4070_13.peg, A15K_RS14585, WP_001538935.1, WP_000808354.1, A15K_RS10680, A15K_RS13065, A15K_RS08130, A15K_RS19525, WP_000079112.1, A15K_RS11550, A15K_RS18545, A15K_RS14035, A15K_RS00755, WP_000846326.1, A15K_RS20045